One subsystem of NT5048 (franciscozorrilla/melanie_screen_GEMs), a genome-scale metabolic model of an organism or community that the file does not name: 14 reactions and 6 genes.
The model file names no subsystems; reactions are grouped by the subsystem or pathway that their identifiers have in BiGG, VMH, KEGG or MetaCyc, so a group may be only a fragment of its pathway.

1. Fatty acid biosynthesis (n-C10:0)
   Acetoacetyl-ACP + 11 H+ + 3 Malonyl-[acyl-carrier protein] + 8 NADPH → 3 Acyl carrier protein + 3 CO2 + Decanoyl-ACP (n-C10:0ACP) + 4 H2O + 8 NADP+  (cytosol)
   Genes: NZ_CP070062_1_1303

2. Fatty acid biosynthesis (n-C12:0)
   Decanoyl-ACP (n-C10:0ACP) + 3 H+ + Malonyl-[acyl-carrier protein] + 2 NADPH → Acyl carrier protein + CO2 + Dodecanoyl-ACP (n-C12:0ACP) + H2O + 2 NADP+  (cytosol)
   Genes: NZ_CP070062_1_1303

3. Fatty acid biosynthesis (n-C14:0)
   Dodecanoyl-ACP (n-C12:0ACP) + 3 H+ + Malonyl-[acyl-carrier protein] + 2 NADPH → Acyl carrier protein + CO2 + H2O + Myristoyl-ACP (n-C14:0ACP) + 2 NADP+  (cytosol)
   Genes: NZ_CP070062_1_1303

4. Fatty acid biosynthesis (n-C16:0)
   3 H+ + Malonyl-[acyl-carrier protein] + Myristoyl-ACP (n-C14:0ACP) + 2 NADPH → Acyl carrier protein + CO2 + H2O + 2 NADP+ + Palmitoyl-ACP (n-C16:0ACP)  (cytosol)
   Genes: NZ_CP070062_1_1303

5. Fatty acid biosynthesis (n-C18:0)
   3 H+ + Malonyl-[acyl-carrier protein] + 2 NADPH + Palmitoyl-ACP (n-C16:0ACP) → Acyl carrier protein + CO2 + H2O + 2 NADP+ + Octadecanoyl-ACP (n-C18:0ACP)  (cytosol)
   Genes: NZ_CP070062_1_1303

6. Fatty acid biosynthesis (n-C20:0)
   3 H+ + Malonyl-[acyl-carrier protein] + 2 NADPH + Octadecanoyl-ACP (n-C18:0ACP) → Acyl carrier protein + CO2 + H2O + 2 NADP+ + Eicosanoyl-ACP (n-C20:0)  (cytosol)
   Genes: NZ_CP070062_1_1303

7. Fatty acid biosynthesis (n-C18:1)
   2 H+ + Malonyl-[acyl-carrier protein] + NADPH + Palmitoyl-ACP (n-C16:0ACP) → Acyl carrier protein + CO2 + H2O + NADP+ + Cis-octadec-11-enoyl-[acyl-carrier protein] (n-C18:1)  (cytosol)
   Genes: NZ_CP070062_1_1303

8. KAS HP2
   2 H+ + Malonyl-[acyl-carrier protein] + NADPH + Palmitoyl-ACP (n-C16:0ACP) → (R)-3-Hydroxyoctadecanoyl-[acyl-carrier protein] + Acyl carrier protein + CO2 + NADP+  (cytosol)
   Genes: NZ_CP070062_1_1303

9. Fatty acid biosynthesis (n-C16:1)
   2 H+ + Malonyl-[acyl-carrier protein] + Myristoyl-ACP (n-C14:0ACP) + NADPH → Acyl carrier protein + CO2 + H2O + Cis-hexadec-9-enoyl-[acyl-carrier protein] (n-C16:1) + NADP+  (cytosol)
   Genes: NZ_CP070062_1_1303

10. KAS HP
   2 H+ + Malonyl-[acyl-carrier protein] + Myristoyl-ACP (n-C14:0ACP) + NADPH → R-3-hydroxypalmitoyl-[acyl-carrier protein] + Acyl carrier protein + CO2 + NADP+  (cytosol)
   Genes: NZ_CP070062_1_1303

11. Fatty acid biosynthesis (n-C14:1)
   Dodecanoyl-ACP (n-C12:0ACP) + 2 H+ + Malonyl-[acyl-carrier protein] + NADPH → Acyl carrier protein + CO2 + H2O + NADP+ + Cis-tetradec-7-enoyl-[acyl-carrier protein] (n-C14:1)  (cytosol)
   Genes: NZ_CP070062_1_1303

12. B-ketoacyl synthetase (octadecanoate), EC 2.3.1.41
   Acetyl-CoA + 23 H+ + 8 Malonyl-CoA + 16 NADPH → 8 CO2 + 9 CoA + 7 H2O + 16 NADP+ + Octadecanoate (n-C18:0)  (cytosol)
   Genes: (NZ_CP070062_1_2554 and NZ_CP070062_1_2557 and NZ_CP070062_1_2558 and NZ_CP070062_1_2559) or (NZ_CP070062_1_2557 and NZ_CP070062_1_2558 and NZ_CP070062_1_2559 and NZ_CP070062_1_2561)

13. B-ketoacyl synthetase (n-C18:1)
   Acetyl-CoA + 22 H+ + 8 Malonyl-CoA + 15 NADPH → 8 CO2 + 9 CoA + 7 H2O + 15 NADP+ + Octadecenoate (n-C18:1)  (cytosol)
   Genes: (NZ_CP070062_1_2554 and NZ_CP070062_1_2557 and NZ_CP070062_1_2558 and NZ_CP070062_1_2559) or (NZ_CP070062_1_2557 and NZ_CP070062_1_2558 and NZ_CP070062_1_2559 and NZ_CP070062_1_2561)

14. B-ketoacyl synthetase (n-C16:1)
   Acetyl-CoA + 19 H+ + 7 Malonyl-CoA + 13 NADPH → 7 CO2 + 8 CoA + 6 H2O + Hexadecenoate (n-C16:1) + 13 NADP+  (cytosol)
   Genes: (NZ_CP070062_1_2554 and NZ_CP070062_1_2557 and NZ_CP070062_1_2558 and NZ_CP070062_1_2559) or (NZ_CP070062_1_2557 and NZ_CP070062_1_2558 and NZ_CP070062_1_2559 and NZ_CP070062_1_2561)

Genes: NZ_CP070062_1_1303, NZ_CP070062_1_2554, NZ_CP070062_1_2557, NZ_CP070062_1_2558, NZ_CP070062_1_2559, NZ_CP070062_1_2561

Subsystem: Fatty acid synthesis